Starch and sucrose metabolism in Bacteroides faecis
Subsystem of 674529.279 (emmamglass/ProbioticsAndWomensHealth), a genome-scale metabolic model of Bacteroides faecis. It holds 16 reactions and 52 genes.
The model file names no subsystems; reactions are grouped by the subsystem or pathway that their identifiers have in BiGG, VMH, KEGG or MetaCyc, so a group may be only a fragment of its pathway.
Gene identifiers with a prefix, such as bth:BT_1293, appear to be sequence matches in KEGG and can belong to other species.

1. 1,4-alpha-D-Glucan:orthophosphate alpha-D-glucosyltransferase, EC 2.4.1.1
   Glucose-1-phosphate + Amylose ⇌ Phosphate + Starch  (cytosol)
   Genes: bth:BT_1293 or bang:BBAG_0866 or bth:BT_2146 or btho:Btheta7330_01396 or mhi:Mhar_1198 or ttz:FHG85_03040 or theu:HPC62_18380

2. Ctp:Alpha-D-Glucose-1-Phosphate Cytidylyltransferase, EC 2.7.7.33
   CTP + Glucose-1-phosphate ⇌ CDP-glucose + PPi  (cytosol)
   Genes: parc:CI960_11245

3. Beta-Fructofuranosidase, EC 3.2.1.26
   6-Phosphosucrose + H2O ⇌ D-glucose-6-phosphate + D-Fructose  (cytosol)
   Genes: muh:HYN43_010185 or pjd:Pjdr2_1831

4. R06088, EC 3.2.1.20, 3.2.1.26, 3.2.1.48
   H2O + Sucrose ⇌ FRUCTOSE + ALPHA-D-GLUCOSE  (cytosol)
   Genes: muh:HYN43_010185 or boa:Bovatus_04111 or btho:Btheta7330_05001 or gsr:GS3922_12440 or alo:CRK57371 or rti:DC20_10835 or bth:BT_1871 or lbu:LBUL_0170 or arb:A9P82_00655 or boa:Bovatus_00009 or hor:Hore_19090 or mbas:ALGA_4111 or pjd:Pjdr2_1831 or btho:Btheta7330_00033 or mas:Mahau_2677 or hyj:FHG12_11455 or bth:BT_3163

5. maltose glucohydrolase, EC 3.2.1.20
   Maltose + H2O ⇌ 2 ALPHA-D-GLUCOSE  (cytosol)
   Genes: boa:Bovatus_04111 or btho:Btheta7330_05001 or gsr:GS3922_12440 or alo:CRK57371 or rti:DC20_10835 or bth:BT_1871 or lbu:LBUL_0170 or arb:A9P82_00655 or boa:Bovatus_00009 or hor:Hore_19090 or mbas:ALGA_4111 or btho:Btheta7330_00033 or mas:Mahau_2677 or hyj:FHG12_11455 or bth:BT_3163

6. Isomaltose 6-alpha-D-glucanohydrolase, EC 3.2.1.10
   Brachiose + H2O ⇌ beta-D-Glucose + ALPHA-D-GLUCOSE  (cytosol)
   Genes: acm:AciX9_0202

7. Cellobiose Glucohydrolase, EC 3.2.1.21
   CELB + H2O ⇌ 2 beta-D-Glucose  (cytosol)
   Genes: salh:HMF8227_00894 or bcac:CGC64_08345 or bth:BT_3300 or bth:BT_4714 or bis:DXK01_002960 or bvu:BVU_0741 or btho:Btheta7330_04719 or dun:FDZ78_00815 or noa:BKM31_32915 or bth:BT_3009 or btho:Btheta7330_01236 or dori:FH5T_15650 or btho:Btheta7330_01140

8. Cellobiose:Phosphate Alpha-D-Glucosyltransferase, EC 2.4.1.20
   Glucose-1-phosphate + beta-D-Glucose → Phosphate + beta-Cellobiose  (cytosol)
   Genes: hor:Hore_19760

9. Hexokinase, EC 2.7.1.1, 2.7.1.4
   ATP + FRUCTOSE ⇌ ADP + H+ + 6-O-phosphonato-beta-D-fructofuranose  (cytosol)
   Genes: bme:BMEI1779 or bth:BT_2430 or bth:BT_3305 or bth:BT_1757

10. D-Glucoside glucohydrolase, EC 3.2.1.21
   D-Glucoside + H2O ⇌ ROH + D-Glucose  (cytosol)
   Genes: salh:HMF8227_00894 or bcac:CGC64_08345 or bth:BT_3300 or bth:BT_4714 or bis:DXK01_002960 or bvu:BVU_0741 or btho:Btheta7330_04719 or dun:FDZ78_00815 or noa:BKM31_32915 or bth:BT_3009 or btho:Btheta7330_01236 or dori:FH5T_15650 or btho:Btheta7330_01140

11. Alpha,Alpha-Trehalase (Vacuolar), EC 3.2.1.28
   H2O + TRHL ⇌ 2 D-Glucose  (cytosol)
   Genes: spik:EXU85_31865

12. Udpglucose:D-Glucose-6-Phosphate 1-Alpha-D-Glucosyltransferase, Nucleus, EC 2.4.1.15
   UDP-glucose + 6-O-phosphonato-alpha-D-glucopyranose ⇌ UDP + Trehalose 6-phosphate  (cytosol)
   Genes: boa:Bovatus_02420

13. R06228, EC 3.1.3.12
   Trehalose 6-phosphate + H2O ⇌ TRHL + Phosphate  (cytosol)
   Genes: msao:MYCSP_02465 or boa:Bovatus_02420

14. beta-D-Glucose 1-phosphate 1,6-phosphomutase, EC 5.4.2.6
   beta-D-Glucose 1-phosphate ⇌ beta-D-Glucose 6-phosphate  (cytosol)
   Genes: dys:G7050_16085 or btho:Btheta7330_02287

15. Udp-Glucuronate Decarboxylase, EC 4.1.1.35
   H+ + UDPglucuronate → UDP-xylose + CO2  (cytosol)
   Genes: bth:BT_1059

16. UDP glucuronic epimerase, EC 5.1.3.6
   UDPglucuronate ⇌ UDPgalacturonate  (cytosol)
   Genes: deo:CAY53_10930 or btho:Btheta7330_03000